Cardiolipin Biosynthesis CL(14:0/22:5(7Z,10Z,13Z,16Z,19Z)/18:2(9Z,12Z)/20:2(11Z,14Z)) (SMP0661731)

Organism: Rattus norvegicus
Category: Metabolite Pathway / Metabolic
Propagated by homology from SMP0

Description
Cardiolipin (CL) is an important component of the inner mitochondrial membrane where it constitutes about 20% of the total lipid composition. It is essential for the optimal function of numerous enzymes that are involved in mitochondrial energy metabolism (Wikipedia). Cardiolipin biosynthesis occurs mainly in the mitochondria, but there also exists an alternative synthesis route for CDP-diacylglycerol that takes place in the endoplasmic reticulum. This second route may supplement this pathway. All membrane-localized enzymes are coloured dark green in the image. First, dihydroxyacetone phosphate (or glycerone phosphate) from glycolysis is used by the cytosolic enzyme glycerol-3-phosphate dehydrogenase [NAD(+)] to synthesize sn-glycerol 3-phosphate. Second, the mitochondrial outer membrane enzyme glycerol-3-phosphate acyltransferase esterifies an acyl-group to the sn-1 position of sn-glycerol 3-phosphate to form 1-acyl-sn-glycerol 3-phosphate (lysophosphatidic acid or LPA). Third, the enzyme 1-acyl-sn-glycerol-3-phosphate acyltransferase converts LPA into phosphatidic acid (PA or 1,2-diacyl-sn-glycerol 3-phosphate) by esterifying an acyl-group to the sn-2 position of the glycerol backbone. PA is then transferred to the inner mitochondrial membrane to continue cardiolipin synthesis. Fourth, magnesium-dependent phosphatidate cytidylyltransferase catalyzes the conversion of PA into CDP-diacylglycerol. Fifth, CDP-diacylglycerol--glycerol-3-phosphate 3-phosphatidyltransferase synthesizes phosphatidylglycerophosphate (PGP). Sixth, phosphatidylglycerophosphatase and protein-tyrosine phosphatase dephosphorylates PGP to form phosphatidylglycerol (PG). Last, cardiolipin synthase catalyzes the synthesis of cardiolipin by transferring a phosphatidyl group from a second CDP-diacylglycerol to PG. It requires a divalent metal cation cofactor.

References
PMID 15057822, PMID 22673903, PMID 15489334, PMID 15632090